EMBL GEMs Clostridium aceticum DSM 1496: Methionine Metabolism
Organism: Clostridium aceticum DSM 1496
18 reactions and 9 genes.
The model file names no subsystems; reactions are grouped by the subsystem or pathway that their identifiers have in BiGG, VMH, KEGG or MetaCyc, so a group may be only a fragment of its pathway.

- Acetyl-CoA + L-Homoserine ⇌ Coenzyme A + O Acetyl L homoserine in the cytosol. Homoserine O trans acetylase (EC 2.3.1.31), encoded by WP_044825533.1 or WP_044825534.1.
- Hydrogen sulfide + O Acetyl L homoserine → Acetate + H+ + L-Homocysteine in the cytosol. O acetylhomoserine  thiol  lyase (EC 2.5.1.49), encoded by WP_044824842.1 or WP_044825533.1.
- S-Adenosyl-L-homocysteine + H2O ⇌ Adenosine + L-Homocysteine in the cytosol. Adenosylhomocysteinase (EC 3.3.1.1), no gene assigned.
- 5-Methyltetrahydrofolate + L-Homocysteine → H+ + L-Methionine + 5,6,7,8-Tetrahydrofolate in the cytosol. Methionine synthase (EC 2.1.1.13), encoded by WP_044823565.1 or WP_082058067.1.
- ATP + H2O + L-Methionine → S-Adenosyl-L-methionine + Phosphate + Diphosphate in the cytosol. Methionine adenosyltransferase (EC 2.5.1.6), encoded by WP_044826090.1.
- S-Adenosyl-L-methionine + Cytosine ⇌ S-Adenosyl-L-homocysteine + H+ + 5-Methylcytosine in the cytosol. Cytosine 5 methyltransferase (EC 2.1.1.37), no gene assigned.
- S-Adenosyl-L-homocysteine + H2O → Adenine + S-Ribosyl-L-homocysteine in the cytosol. S-adenosylhomocysteine nucleosidase (EC 3.2.2.9), encoded by WP_044825124.1.
- S-Ribosyl-L-homocysteine → 4,5-dihydroxy-2,3-pentanedione + L-Homocysteine in the cytosol. S-ribosylhomocysteine cleavage enzyme (EC 4.4.1.21), encoded by WP_044824077.1.
- 4,5-dihydroxy-2,3-pentanedione → (2R,4S)-2-methyl-2,4-dihydroxydihydrofuran-3-one in the cytosol. 4,5-dihydroxy-2,3-pentanedione cyclization (spontaneous), spontaneous (no gene).
- H2O + (2R,4S)-2-methyl-2,4-dihydroxydihydrofuran-3-one → (2R,4S)-2-methyl-2,3,3,4-tetrahydroxytetrahydrofuran in the cytosol. (2R,4S)-2-methyl-2,3,3,4-tetrahydroxytetrahydrofuran synthesis (spontaneous), spontaneous (no gene).
- L-Cysteine + O Acetyl L homoserine → Acetate + L-Cystathionine + H+ in the cytosol. Metb1 (EC 2.5.1.48), encoded by WP_044824842.1.
- L-Cystathionine + H2O → 2-Oxobutanoate + L-Cysteine + Ammonium in the cytosol. Cystathionine g lyase (EC 4.4.1.1), encoded by WP_044824842.1.
- L-Cysteine + O-Succinyl-L-homoserine → L-Cystathionine + H+ + Succinate in the cytosol. O-succinylhomoserine lyase (L-cysteine) (EC 2.5.1.48), encoded by WP_044824842.1.
- L-Cystathionine + H2O → L-Homocysteine + Ammonium + Pyruvate in the cytosol. Cystathionine b-lyase (EC 4.4.1.8), encoded by WP_044824813.1 or WP_044824842.1.
- L-Homoserine + Succinyl-CoA → Coenzyme A + O-Succinyl-L-homoserine in the cytosol. Homoserine O-succinyltransferase (EC 2.3.1.46), encoded by WP_044825534.1.
- Hydrogen sulfide + O-Succinyl-L-homoserine → L-Homocysteine + Succinate in the cytosol. O succinylhomoserine lyase  H2S (EC 2.5.1.-, 2.5.1.48), encoded by WP_044824842.1.
- Hydrogen sulfide + O-Succinyl-L-homoserine → H+ + L-Homocysteine + Succinate in the cytosol. O-succinylhomoserine lyase (H2S) (EC 2.5.1.48), encoded by WP_044824842.1 or WP_044825533.1.
- H2O + O-Succinyl-L-homoserine → 2-Oxobutanoate + H+ + Ammonium + Succinate in the cytosol. O succinylhomoserine lyase  elimination   reversible (EC 4.2.99.9), encoded by WP_044824842.1.